Exchange/demand reaction in Streptococcus sanguinis SK353
Subsystem of AGORA2 Streptococcus sanguinis SK353, a genome-scale metabolic model of Streptococcus sanguinis SK353, version 2.01. It holds 152 reactions and 121 genes.

1. Demand for ATP, Cytosolic
   ATP + Water -> ADP + proton + hydrogenphosphate  (cytosol)

2. DNA replication
   -> DNA replication  (cytosol)
   Genes: HMPREF9388_RS06210 and HMPREF9388_RS06240 and (WP_002897027.1 or HMPREF9388_RS10270) and (DQM63_RS10415 [WP_002896737.1] or HMPREF9388_RS04270 or WP_002898295.1) and HMPREF9388_RS07875 and (WP_002894610.1 or HMPREF9388_RS10265) and HMPREF9388_RS00130 and HMPREF9388_RS10390 and HMPREF9388_RS06855 and HMPREF9388_RS09000 and unknown gene and HMPREF9388_RS10010 and HMPREF9388_RS10590 and (HMPREF9388_RS06105 or WP_002897872.1) and (HMPREF9388_RS06365 or gyrB [WP_002895870.1] or WP_032914909.1) and HMPREF9388_RS00135 and HMPREF9388_RS05610 and unknown gene and HMPREF9388_RS09360 and (WP_032914828.1 or HMPREF9388_RS07830) and HMPREF9388_RS07890 and HMPREF9388_RS05460 and (HMPREF9388_RS07660 or WP_032914840.1)

3. Protein biosynthesis
   -> Protein biosynthesis  (cytosol)
   Genes: HMPREF9388_RS04275 and HMPREF9388_RS02765 and HMPREF9388_RS10915 and HMPREF9388_RS01755 and HMPREF9388_RS09650 and HMPREF9388_RS02800 and HMPREF9388_RS04930 and HMPREF9388_RS02730 and HMPREF9388_RS02825 and HMPREF9388_RS08245 and unknown gene and HMPREF9388_RS02725 and HMPREF9388_RS00280 and HMPREF9388_RS02770 and HMPREF9388_RS05360 and HMPREF9388_RS02750 and HMPREF9388_RS06980 and HMPREF9388_RS07310 and (HMPREF9388_RS01815 or HMPREF9388_RS01760) and (HMPREF9388_RS04920 or HMPREF9388_RS00665) and HMPREF9388_RS02760 and HMPREF9388_RS02835 and HMPREF9388_RS06515 and HMPREF9388_RS10735 and HMPREF9388_RS10435 and HMPREF9388_RS05765 and HMPREF9388_RS01425 and HMPREF9388_RS01420 and HMPREF9388_RS00705 and HMPREF9388_RS02720 and HMPREF9388_RS03090 and HMPREF9388_RS02740 and HMPREF9388_RS06095 and HMPREF9388_RS02790 and HMPREF9388_RS00600 and HMPREF9388_RS07315 and HMPREF9388_RS09075 and HMPREF9388_RS08060 and unknown gene and (WP_002899442.1 or HMPREF9388_RS00085) and HMPREF9388_RS02715 and HMPREF9388_RS08025 and HMPREF9388_RS03590 and HMPREF9388_RS04935 and HMPREF9388_RS09070 and HMPREF9388_RS04265 and unknown gene and HMPREF9388_RS07110 and HMPREF9388_RS02755 and HMPREF9388_RS09230 and HMPREF9388_RS09935 and unknown gene and HMPREF9388_RS10740 and HMPREF9388_RS00190 and HMPREF9388_RS00585 and HMPREF9388_RS09415 and HMPREF9388_RS02795 and HMPREF9388_RS02710 and HMPREF9388_RS02780 and HMPREF9388_RS01270 and HMPREF9388_RS02820 and HMPREF9388_RS06505 and HMPREF9388_RS02785 and HMPREF9388_RS02775 and HMPREF9388_RS04925 and HMPREF9388_RS02735 and HMPREF9388_RS07120 and HMPREF9388_RS00945 and HMPREF9388_RS00315 and unknown gene and (HMPREF9388_RS10585 or WP_002905187.1) and HMPREF9388_RS08490 and HMPREF9388_RS02055 and HMPREF9388_RS01715 and HMPREF9388_RS02705 and HMPREF9388_RS02745 and HMPREF9388_RS01640

4. RNA transcription
   -> RNA transcription  (cytosol)
   Genes: unknown genes and HMPREF9388_RS09380 and HMPREF9388_RS08200 and (WP_002894942.1 or WP_002899004.1 or HMPREF9388_RS09365) and HMPREF9388_RS09385 and HMPREF9388_RS07235 and (HMPREF9388_RS01290 or WP_002899133.1) and HMPREF9388_RS02830 and HMPREF9388_RS03105 and HMPREF9388_RS03100 and (rpoD [WP_002897871.1] or HMPREF9388_RS06110) and HMPREF9388_RS10805

Boundary reactions, cytosol, leaves the system: 2-(Hydroxymethyl)phenol; 5-deoxyribose; 5-Methylthio-D-ribose; Hydroquinone; Sodium; teichuronic acid (GlcA + GalNac, 45 repeating unit).

Boundary reactions, cytosol, both ways: 4,5-dihydroxy-2,3-pentanedione; Produced biomass; Peptidoglycan polymer (n-1 subunits).

Boundary reactions, extracellular space, both ways: meso-2,6-Diaminoheptanedioate; 4-Aminobenzoate; 7-Aminoclonazepam; chenodeoxycholate; Acetate; Acetaldehyde; N-acetyl-D-glucosamine; N-acetylneuraminate; Adenine; Adenosylcobalamin; L-alanine; L-alanyl-L-aspartate; L-alanyl-L-glutamine; L-alanyl-L-glutamate; L-alanylglycine; L-alanyl-L-histidine; L-alanyl-L-leucine; L-alanyl-L-threonine; 7-Amino Nitrozepam; L-arabinose; Arbutin; L-arginine; L-aspartate; Biotin; calcium(2+); Cob(I)alamin; Cob(II)alamin; Cadmium; cellobiose; L-cysteinylglycine; Chloramphenicol; Cholate; Chloride; Carbon dioxide; Co2+; Cu2+; L-cysteine; Clonazepam; deoxycholic acid; Gemcitabine; 2,2-Difluorodeoxyuridine; glycochenodeoxycholate; Ethanolamine; Ethanol; Fe3+; Ferrichrome; Folate; Formate; D-Fructose; D-Galactose; galactitol; D-Glucosamine; glycolaldehyde; glycocholate; D-glucose; L-glutamine; L-glutamate; Glycine; Glycyl-L-asparagine; Glycyl-L-aspartate; glycine betaine; Glycerol; Gly-Cys; Glycyl-L-glutamine; Glycyl-L-glutamate; Glycylleucine; Glycyl-L-methionine; Glycylphenylalanine; Glycylproline; Glycyl-L-tyrosine; Guanine; proton; Water; Hydrogen peroxide; Hydrogen sulfide; Hg2+; L-histidine; L-isoleucine; potassium; L-lactate; Lactulose; Lactose; L-leucine; L-lysine; Maltose; Maltohexaose; maltotriose; D-Mannose; mannotriose (beta-1,4); D-Methionine; L-methionine; L-methionyl-L-alanine; L-methionine-R-sulfoxide; L-Methionine Sulfoxide; magnesium; Mn2+; D-Mannitol; Menaquinone 8; Sodium; Nicotinate; Nicotinamide; Nitrosochloramphenicol; Ammonium; NMN; Nitrazepam, Benzalin, Neozepam; O2; Ornithine; Lead; L-phenylalanine; Protoheme; hydrogenphosphate; (R)-Pantothenate; L-proline; Putrescine; Pyridoxamine; Pyridoxal; Pyridoxine; Ubiquinone-8; Riboflavin; Salicin; D-glucitol; L-serine; sulfate; Spermidine; Stachyose; Succinate; Sucrose; Taurine; taurocholate; taurochenodeoxycholate; Taurodeoxycholic acid; Thiamin; L-threonine; Trehalose; L-tryptophan; L-tyrosine; uracil; L-valine; Zinc.

Genes: HMPREF9388_RS06210, HMPREF9388_RS06240, WP_002897027.1, HMPREF9388_RS10270, DQM63_RS10415, HMPREF9388_RS04270, WP_002898295.1, HMPREF9388_RS07875, WP_002894610.1, HMPREF9388_RS10265, HMPREF9388_RS00130, HMPREF9388_RS10390, HMPREF9388_RS06855, HMPREF9388_RS09000, HMPREF9388_RS10010, HMPREF9388_RS10590, HMPREF9388_RS06105, WP_002897872.1, HMPREF9388_RS06365, gyrB, WP_032914909.1, HMPREF9388_RS00135, HMPREF9388_RS05610, HMPREF9388_RS09360, WP_032914828.1, HMPREF9388_RS07830, HMPREF9388_RS07890, HMPREF9388_RS05460, HMPREF9388_RS07660, WP_032914840.1, HMPREF9388_RS04275, HMPREF9388_RS02765, HMPREF9388_RS10915, HMPREF9388_RS01755, HMPREF9388_RS09650, HMPREF9388_RS02800, HMPREF9388_RS04930, HMPREF9388_RS02730, HMPREF9388_RS02825, HMPREF9388_RS08245, HMPREF9388_RS02725, HMPREF9388_RS00280, HMPREF9388_RS02770, HMPREF9388_RS05360, HMPREF9388_RS02750, HMPREF9388_RS06980, HMPREF9388_RS07310, HMPREF9388_RS01815, HMPREF9388_RS01760, HMPREF9388_RS04920, HMPREF9388_RS00665, HMPREF9388_RS02760, HMPREF9388_RS02835, HMPREF9388_RS06515, HMPREF9388_RS10735, HMPREF9388_RS10435, HMPREF9388_RS05765, HMPREF9388_RS01425, HMPREF9388_RS01420, HMPREF9388_RS00705, HMPREF9388_RS02720, HMPREF9388_RS03090, HMPREF9388_RS02740, HMPREF9388_RS06095, HMPREF9388_RS02790, HMPREF9388_RS00600, HMPREF9388_RS07315, HMPREF9388_RS09075, HMPREF9388_RS08060, WP_002899442.1, HMPREF9388_RS00085, HMPREF9388_RS02715, HMPREF9388_RS08025, HMPREF9388_RS03590, HMPREF9388_RS04935, HMPREF9388_RS09070, HMPREF9388_RS04265, HMPREF9388_RS07110, HMPREF9388_RS02755, HMPREF9388_RS09230, HMPREF9388_RS09935, HMPREF9388_RS10740, HMPREF9388_RS00190, HMPREF9388_RS00585, HMPREF9388_RS09415, HMPREF9388_RS02795, HMPREF9388_RS02710, HMPREF9388_RS02780, HMPREF9388_RS01270, HMPREF9388_RS02820, HMPREF9388_RS06505, HMPREF9388_RS02785, HMPREF9388_RS02775, HMPREF9388_RS04925, HMPREF9388_RS02735, HMPREF9388_RS07120, HMPREF9388_RS00945, HMPREF9388_RS00315, HMPREF9388_RS10585, WP_002905187.1, HMPREF9388_RS08490, HMPREF9388_RS02055, HMPREF9388_RS01715, HMPREF9388_RS02705, HMPREF9388_RS02745, HMPREF9388_RS01640, HMPREF9388_RS09380, HMPREF9388_RS08200, WP_002894942.1, WP_002899004.1, HMPREF9388_RS09365, HMPREF9388_RS09385, HMPREF9388_RS07235, HMPREF9388_RS01290, WP_002899133.1, HMPREF9388_RS02830, HMPREF9388_RS03105, HMPREF9388_RS03100, rpoD, HMPREF9388_RS06110, HMPREF9388_RS10805